1-Acyl-sn-glycero-3-phosphoethanolamine (N-C16:0) metabolism (SMP0697853)

Organism: Enterobacter hormaechei
Category: Metabolite Pathway / Metabolic
Propagated by homology from SMP0653487

Summary:
The metabolism of 1-Acyl-sn-glycero-3-phosphoethanolamine compounds represents a tightly coordinated sequence of biosynthetic and degradative processes that connect lipid metabolism with central carbon pathways such as glycolysis. The pathway typically begins with the formation of glycerol 3-phosphate, generated through the NADPH-dependent reduction of dihydroxyacetone phosphate (DHAP) by glycerol-3-phosphate dehydrogenase, linking the lipid pathway to glycolytic intermediates. This glycerol 3-phosphate then serves as a foundational scaffold for phospholipid biosynthesis. In the first acylation step, glycerol-3-phosphate acyltransferase transfers an acyl group from a corresponding acyl-CoA (such as lauroyl-, myristoyl-, or palmitoyl-CoA) to the sn-1 position, producing a lysophosphatidic acid (LysoPA) species. A second acyl chain, typically unsaturated, is added at the sn-2 position by 1-acylglycerol-3-phosphate O-acyltransferase, forming a fully acylated phosphatidic acid (PA). This PA is then activated by CDP-diglyceride synthetase using cytidine triphosphate (CTP) to yield CDP-diacylglycerol (CDP-DG), a key intermediate in the biosynthesis of phospholipids. Through the action of phosphatidylserine synthase, L-serine is incorporated to form phosphatidylserine (PS), which is subsequently decarboxylated by phosphatidylserine decarboxylase to produce phosphatidylethanolamine (PE). This PE can then undergo N-acylation of its ethanolamine headgroup, catalyzed by phospholipase A1, which transfers an additional acyl group (often saturated) from an acyl-CoA to form 1-Acyl-sn-glycero-3-phosphoethanolamine (N-acyl-PE). At this point, the N-acyl-PE molecule may function as a membrane-associated signaling or structural lipid. However, it can also be routed back into central metabolism. Glycerophosphoryl diester phosphodiesterase hydrolyzes the compound to yield 1-acyl-sn-glycerol 3-phosphate, ethanolamine, and a proton. The liberated ethanolamine is further catabolized by ethanolamine ammonia-lyase, which converts it into acetaldehyde and ammonia. Acetaldehyde is then oxidized by acetaldehyde dehydrogenase in the presence of NAD⁺ and Coenzyme A to form acetyl-CoA, a core metabolic intermediate that feeds directly into the TCA cycle or glycolysis via the acetyl-CoA.